Cardiolipin Biosynthesis CL(18:4(6Z,9Z,12Z,15Z)/18:0/18:2(9Z,12Z)/18:1(9Z)) (SMP0660092)

Organism: Rattus norvegicus
Category: Metabolite Pathway / Metabolic
Propagated by homology from SMP0219508

Summary
Cardiolipin (CL) is an important component of the inner mitochondrial membrane where it constitutes about 20% of the total lipid composition. It is essential for the optimal function of numerous enzymes that are involved in mitochondrial energy metabolism (Wikipedia). Cardiolipin biosynthesis occurs mainly in the mitochondria, but there also exists an alternative synthesis route for CDP-diacylglycerol that takes place in the endoplasmic reticulum. This second route may supplement this pathway. All membrane-localized enzymes are coloured dark green in the image. First, dihydroxyacetone phosphate (or glycerone phosphate) from glycolysis is used by the cytosolic enzyme glycerol-3-phosphate dehydrogenase [NAD(+)] to synthesize sn-glycerol 3-phosphate. Second, the mitochondrial outer membrane enzyme glycerol-3-phosphate acyltransferase esterifies an acyl-group to the sn-1 position of sn-glycerol 3-phosphate to form 1-acyl-sn-glycerol 3-phosphate (lysophosphatidic acid or LPA). Third, the enzyme 1-acyl-sn-glycerol-3-phosphate acyltransferase converts LPA into phosphatidic acid (PA or 1,2-diacyl-sn-glycerol 3-phosphate) by esterifying an acyl-group to the sn-2 position of the glycerol backbone. PA is then transferred to the inner mitochondrial membrane to continue cardiolipin synthesis. Fourth, magnesium-dependent phosphatidate cytidylyltransferase catalyzes the conversion of PA into CDP-diacylglycerol. Fifth, CDP-diacylglycerol--glycerol-3-phosphate 3-phosphatidyltransferase synthesizes phosphatidylglycerophosphate (PGP). Sixth, phosphatidylglycerophosphatase and protein-tyrosine phosphatase dephosphorylates PGP to form phosphatidylglycerol (PG). Last, cardiolipin synthase catalyzes the synthesis of cardiolipin by transferring a phosphatidyl group from a second CDP-diacylglycerol to PG. It requires a divalent metal cation cofactor.

References
PMID 15057822, PMID 22673903, PMID 15489334, PMID 15632090